One subsystem of bin_10_unicycler (gzampieri/coco_paper), a genome-scale metabolic model of an organism or community that the file does not name: 17 reactions and 13 genes.
The model file names no subsystems; reactions are grouped by the subsystem or pathway that their identifiers have in BiGG, VMH, KEGG or MetaCyc, so a group may be only a fragment of its pathway.

- L-Aspartate + GTP + IMP -> N6-(1,2-Dicarboxyethyl)-AMP + GDP + 2 H+ + Phosphate in the cytosol. Adenylosuccinate synthase (EC 6.3.4.4), encoded by bin_10_unicycler__10_58.
- N6-(1,2-Dicarboxyethyl)-AMP <-> AMP + Fumarate in the cytosol. Adenylsuccinate lyase (EC 4.3.2.2), encoded by bin_10_unicycler__10_59.
- (S)-2-[5-Amino-1-(5-phospho-D-ribosyl)imidazole-4-carboxamido]succinate <-> 5-Amino-1-(5-Phospho-D-ribosyl)imidazole-4-carboxamide + Fumarate in the cytosol. Adenylosuccinate lyase (EC 4.3.2.2), encoded by bin_10_unicycler__10_59.
- 10-Formyltetrahydrofolate + 5-Amino-1-(5-Phospho-D-ribosyl)imidazole-4-carboxamide <-> 5-Formamido-1-(5-phospho-D-ribosyl)imidazole-4-carboxamide + 5,6,7,8-Tetrahydrofolate in the cytosol. Phosphoribosylaminoimidazolecarboxamide formyltransferase (EC 2.1.2.3), encoded by bin_10_unicycler__1_192.
- H2O + IMP <-> 5-Formamido-1-(5-phospho-D-ribosyl)imidazole-4-carboxamide in the cytosol. IMP cyclohydrolase (EC 3.5.4.10), encoded by bin_10_unicycler__1_192.
- 10-Formyltetrahydrofolate + N1-(5-Phospho-D-ribosyl)glycinamide <-> N2-Formyl-N1-(5-phospho-D-ribosyl)glycinamide + H+ + 5,6,7,8-Tetrahydrofolate in the cytosol. Phosphoribosylglycinamide formyltransferase (EC 2.1.2.2), encoded by bin_10_unicycler__1_191.
- ATP + N2-Formyl-N1-(5-phospho-D-ribosyl)glycinamide + L-Glutamine + H2O -> ADP + 2-(Formamido)-N1-(5-phospho-D-ribosyl)acetamidine + L-Glutamate + H+ + Phosphate in the cytosol. Phosphoribosylformylglycinamidine synthase (EC 6.3.5.3), encoded by bin_10_unicycler__1_189.
- ATP + 2-(Formamido)-N1-(5-phospho-D-ribosyl)acetamidine -> ADP + 5-amino-1-(5-phospho-D-ribosyl)imidazole + 2 H+ + Phosphate in the cytosol. Phosphoribosylaminoimidazole synthase (EC 6.3.3.1), encoded by bin_10_unicycler__1_190.
- ATP + L-Glutamine + H2O + UTP -> ADP + CTP + L-Glutamate + 2 H+ + Phosphate in the cytosol. CTP synthase (glutamine) (EC 6.3.4.2), encoded by bin_10_unicycler__9_72.
- (S)-Dihydroorotate + O2 -> Hydrogen peroxide + Orotate in the cytosol. Dihydoorotic acid dehydrogenase  irreversible (EC 1.3.99.11), encoded by bin_10_unicycler__1_36.
- L-Glutamine + H2O + 5-Phospho-alpha-D-ribose 1-diphosphate -> L-Glutamate + Diphosphate + 5-Phospho-beta-D-ribosylamine in the cytosol. Glutamine phosphoribosyldiphosphate amidotransferase (EC 2.4.2.14), encoded by bin_10_unicycler__1_190.
- ATP + Glycine + 5-Phospho-beta-D-ribosylamine <-> ADP + N1-(5-Phospho-D-ribosyl)glycinamide + H+ + Phosphate in the cytosol. Phosphoribosylglycinamide synthase (EC 6.3.4.13), encoded by bin_10_unicycler__1_193.
- H2O + IMP + Nicotinamide adenine dinucleotide -> H+ + Nicotinamide adenine dinucleotide - reduced + Xanthosine 5'-phosphate in the cytosol. IMP dehydrogenase (EC 1.1.1.205), encoded by bin_10_unicycler__1_83.
- ATP + Ammonium + Xanthosine 5'-phosphate -> AMP + GMP + 2 H+ + Diphosphate in the cytosol. GMP synthase (EC 6.3.5.2), encoded by bin_10_unicycler__1_174.
- DATP + GMP <-> DADP + GDP in the cytosol. Guanylate kinase  GMPdATP (EC 2.7.4.8), encoded by bin_10_unicycler__4_9.
- ATP + L-Glutamine + H2O + Xanthosine 5'-phosphate -> AMP + L-Glutamate + GMP + 2 H+ + Diphosphate in the cytosol. GMP synthase (EC 6.3.5.2), encoded by bin_10_unicycler__1_174.
- 5-amino-1-(5-phospho-D-ribosyl)imidazole-4-carboxylate + L-Aspartate + ATP -> (S)-2-[5-Amino-1-(5-phospho-D-ribosyl)imidazole-4-carboxamido]succinate + ADP + H+ + Phosphate in the cytosol. Phosphoribosylaminoimidazolesuccinocarboxamide synthase (EC 6.3.2.6), encoded by bin_10_unicycler__1_194.

Genes: bin_10_unicycler__10_59, bin_10_unicycler__10_58, bin_10_unicycler__1_192, bin_10_unicycler__9_72, bin_10_unicycler__1_36, bin_10_unicycler__1_191, bin_10_unicycler__4_9, bin_10_unicycler__1_190, bin_10_unicycler__1_174, bin_10_unicycler__1_83, bin_10_unicycler__1_193, bin_10_unicycler__1_194, bin_10_unicycler__1_189

Subsystem: Purine and Pyrimidine Biosynthesis